Exchange and demand reactions in an organism or community that the file does not name
Subsystem of task3_part1 (Omid-SH/COBRA-toolbox), a genome-scale metabolic model of an organism or community that the file does not name. It holds 154 reactions.

Boundary reactions, cytosol, leaves the system: Aminoacetaldehyde; 4-hydroxy-5-methyl-3(2H)-furanone; Oxamate.
Boundary reactions, extracellular space, leaves the system: (R)-Propane-1,2-diol; (S)-Propane-1,2-diol; 1,4-alpha-D-glucan; 2',3'-Cyclic AMP; 2',3'-Cyclic CMP; 2',3'-Cyclic GMP; 2',3'-Cyclic UMP; 2,3-diaminopropionate; Meso-2,6-Diaminoheptanedioate; 3,4-Dihydroxyphenylacetaldehyde; 3 AMP C10H12N5O7P; 3 CMP C9H12N3O8P; Guanosine 3 phosphate C10H12N5O8P; 3-hydroxycinnamic acid; 3-(3-hydroxy-phenyl)propionate; 3 UMP C9H11N2O9P; 5-Dehydro-D-gluconate; N-Acetyl-D-galactosamine 1-phosphate; N-Acetyl-D-glucosamine 1-phosphate; N-Acetylmuramate; 4-Amino-4-deoxy-L-arabinose modified core oligosaccharide lipid A; O-Acetyl-L-serine; Silver; Agmatine; ala-B; ala-D; ala-L; all-D; N-Acetyl-D-glucosamine(anhydrous)N-Acetylmuramic acid; arab-L; Aerobactin minus Fe3; arbtn-fe3; arg-L; ascb-L; asn-L; asp-L; Core oligosaccharide lipid A; Coprogen; cpgn-un; Cu+; Hydrogen cyanide; cys-D; cys-L; dad-2; DAMP C10H12N5O6P; Decanoate (n-C10:0); DCMP C9H12N3O7P; DGMP C10H12N5O7P; Dihydroxyacetone; DIMP C10H12N4O7P; DUMP C9H11N2O8P; (enterobacterial common antigen)x4 core oligosaccharide lipid A; Phosphoethanolamine KDO(2)-lipid (A); Enterochelin; D-Fructose 6-phosphate; Fe(III)dicitrate; Ferric 2,3-dihydroxybenzoylserine; Fe(III)hydroxamate; fe3hox-un; fecrm-un; Fe-enterobactin; Generic ferrioxamine-Fe-III; feoxam-un; Fructoselysine; fuc-L; D-Glucose 1-phosphate; Sn-Glycero-3-phosphocholine; Sn-Glycero-3-phosphoethanolamine; Glycerophosphoglycerol; Sn-Glycero-3-phospho-1-inositol; Glycerophosphoserine; Alpha-D-Galactose 1-phosphate; gal-bD; galct-D; galctn-D; galctn-L; D-Glucosamine 6-phosphate; GDP C10H12N5O11P2; D-Glucuronate 1-phosphate; gln-L; glu-L; D-Glyceraldehyde; Glycerol 2-phosphate; (R)-Glycerate; GMP C10H12N5O8P; Hepta-acylated core oligosaccharide lipid A (E. coli); Hepta-acylated KDO(2)-lipid (A); Hexadecenoate (n-C16:1); his-L; hom-L; Hexanoate (n-C6:0); idon-L; ile-L; IMP C10H11N4O8P; KDO(2)-lipid IV(A); lac-D; lac-L; L-alanine-D-glutamate-meso-2,6-diaminoheptanedioate; L-alanine-D-glutamate-meso-2,6-diaminoheptanedioate-D-alanine; leu-L; KDO(2)-lipid (A); Cold adapted KDO(2)-lipid (A); lys-L; lyx-L; mal-D; mal-L; Maltopentaose; Maltotetraose; 2(alpha-D-Mannosyl)-D-glycerate; met-D; met-L; metsox-R-L; metsox-S-L; Myo-Inositol hexakisphosphate; S-Methyl-L-methionine; (O16 antigen)x4 core oligosaccharide lipid A; Superoxide anion; Octanoate (n-C8:0); Phenylacetaldehyde; phe-L; (R)-Pantothenate; L-Prolinylglycine; pro-L; Psicoselysine; pser-L; Alpha-D-Ribose 5-phosphate; rib-D; sbt-D; ser-D; ser-L; Sulfur dioxide; tartr-L; Thiocyanate; thr-L; L-Threonine O-3-phosphate; trp-L; Tetradecenoate (n-C14:1); tyr-L; Phosphotyrosine; UDP-N-acetyl-D-glucosamine; UDP-N-acetyl-D-galactosamine; UDPglucose; UDPgalactose; UDP-D-glucuronate; UMP C9H11N2O9P; val-L; Xanthosine 5'-phosphate; xyl-D; xylu-L.
Boundary reactions, extracellular space, both ways: glc-D; Tungstate.